# Cardiolipin Biosynthesis CL(11:0/i-12:0/i-20:0/24:0) (SMP0613913)

Organism: Rattus norvegicus
Category: Metabolite Pathway / Metabolic
Propagated by homology from SMP0187110

## Description
Cardiolipin (CL) is an important component of the inner mitochondrial membrane where it constitutes about 20% of the total lipid composition. It is essential for the optimal function of numerous enzymes that are involved in mitochondrial energy metabolism (Wikipedia). Cardiolipin biosynthesis occurs mainly in the mitochondria, but there also exists an alternative synthesis route for CDP-diacylglycerol that takes place in the endoplasmic reticulum. This second route may supplement this pathway. All membrane-localized enzymes are coloured dark green in the image. First, dihydroxyacetone phosphate (or glycerone phosphate) from glycolysis is used by the cytosolic enzyme glycerol-3-phosphate dehydrogenase [NAD(+)] to synthesize sn-glycerol 3-phosphate. Second, the mitochondrial outer membrane enzyme glycerol-3-phosphate acyltransferase esterifies an acyl-group to the sn-1 position of sn-glycerol 3-phosphate to form 1-acyl-sn-glycerol 3-phosphate (lysophosphatidic acid or LPA). Third, the enzyme 1-acyl-sn-glycerol-3-phosphate acyltransferase converts LPA into phosphatidic acid (PA or 1,2-diacyl-sn-glycerol 3-phosphate) by esterifying an acyl-group to the sn-2 position of the glycerol backbone. PA is then transferred to the inner mitochondrial membrane to continue cardiolipin synthesis. Fourth, magnesium-dependent phosphatidate cytidylyltransferase catalyzes the conversion of PA into CDP-diacylglycerol. Fifth, CDP-diacylglycerol--glycerol-3-phosphate 3-phosphatidyltransferase synthesizes phosphatidylglycerophosphate (PGP). Sixth, phosphatidylglycerophosphatase and protein-tyrosine phosphatase dephosphorylates PGP to form phosphatidylglycerol (PG). Last, cardiolipin synthase catalyzes the synthesis of cardiolipin by transferring a phosphatidyl group from a second CDP-diacylglycerol to PG. It requires a divalent metal cation cofactor.

## References
PMID 15057822, PMID 22673903, PMID 15489334, PMID 15632090